lane122s000523_bin.1.p (franciscozorrilla/soil_auxo): Reactions with no subsystem
Organism: an organism or community that the file does not name
5 reactions and 6 genes.

1. Cysteine lyase (nadph) (CYSLY3)
   L-Cysteine + H+ + NADPH => L-Alanine + Hydrogen sulfide + NADP+  (cytosol)
   Genes: NODE_1_length_613328_cov_128_653889_503
   MetaNetX MNXR97005

2. Biomass reaction (Growth)
   0.000223 10-Formyltetrahydrofolate + 0.513689 L-Alanine + 0.000223 S-Adenosyl-L-methionine + 0.295792 L-Arginine + 0.241055 L-Asparagine + 0.241055 L-Aspartate + 54.1248 ATP + 0.005205 Calcium + 0.005205 Chloride + 0.000576 CoA + 0.0001 Co2+ + 0.133508 CTP + 0.000709 Copper + 0.09158 L-Cysteine + 0.026166 DATP + 0.027017 DCTP + 0.027017 DGTP + 0.026166 DTTP + 0.000223 FAD + 0.006715 Fe2+ + 0.007808 Iron (Fe3+) + 0.26316 L-Glutamine + 0.26316 L-Glutamate + 0.612638 Glycine + 0.215096 GTP + 48.6015 H2O + 0.094738 L-Histidine + 0.290529 L-Isoleucine + 0.195193 Potassium + 0.450531 L-Leucine + 0.343161 L-Lysine + 0.153686 L-Methionine + 0.008675 Magnesium + 0.000223 5,10-Methylenetetrahydrofolate + 0.000691 Manganese + 0.0001 Menaquinol 8 + 0.001831 NAD+ + 0.000447 NADP+ + 0.185265 L-Phenylalanine + 0.221055 L-Proline + 0.000223 Pyridoxal 5'-phosphate + 0.000223 Riboflavin C17H20N4O6 + 0.215792 L-Serine + 0.004338 Sulfate + 0.000223 5,6,7,8-Tetrahydrofolate + 0.000223 Thiamine diphosphate + 0.253687 L-Threonine + 0.056843 L-Tryptophan + 0.137896 L-Tyrosine + 0.1 Undecaprenyl-diphospho-N-acetylmuramoyl-(N-acetylglucosamine)-L-ala-D-glu-meso-2,6-diaminopimeloyl-D-ala-D-ala + 0.144104 UTP + 0.423162 L-Valine + 0.000341 Zinc => 53.95 ADP + 53.95 H+ + 53.9457 Phosphate + 0.773903 Diphosphate  (cytosol)

3. 1 4 dihydroxy 2 naphthoate octaprenyltransferase (DHNAOT_1)
   1,4-Dihydroxy-2-naphthoate + NAD+ + All-trans-Octaprenyl diphosphate => 2-Demethylmenaquinone 8 + CO2 + NADH + Diphosphate  (cytosol)

4. Glutaredoxin reductase (GRXR), EC 1.8.4.2
   Glutaredoxin (oxidized) + 2 Reduced glutathione => Glutaredoxin (reduced) + Oxidized glutathione  (cytosol)
   Genes: NODE_1_length_613328_cov_128_653889_13 or NODE_1_length_613328_cov_128_653889_154 or NODE_51_length_35201_cov_121_618039_2
   MetaNetX MNXR100431

5. NADH oxidase (NOX), EC 1.6.3.1, 1.6.3.3
   H+ + NADH + O2 => Hydrogen peroxide + NAD+  (cytosol)
   Genes: NODE_12_length_147622_cov_123_987739_59 and NODE_84_length_8841_cov_101_462118_5
   Rhea 11264, 11265; KEGG R07171; MetaNetX MNXR102010